YL2 (AGStecher/OMM12-Resource): L-phenylalanine degradation VI (Stickland reaction)
Organism: Bifidobacterium animalis
3 reactions and 3 genes.

- 2-Oxoglutarate + L-Tryptophan ⇌ L-Glutamate + Indolepyruvate in the cytosol. L-Tryptophan:2-oxoglutarate aminotransferase (EC 2.6.1.1, 2.6.1.57, 2.6.1.27), encoded by QQQ90157_1 or QQQ90624_1.
- 2-Oxoglutarate + L-Phenylalanine ⇌ L-Glutamate + Phenylpyruvate in the cytosol. L-Phenylalanine:2-oxoglutarate aminotransferase (EC 2.6.1.1, 2.6.1.57, 2.6.1.27), encoded by QQQ89807_1 or QQQ90157_1 or QQQ90624_1.
- 2-Oxoglutarate + 5-Hydroxy-L-tryptophan ⇌ L-Glutamate + 5-Hydroxyindolepyruvate in the cytosol. 5-Hydroxy-L-tryptophan:2-oxoglutarate aminotransferase (EC 2.6.1.1, 2.6.1.57, 2.6.1.27), encoded by QQQ90157_1 or QQQ90624_1.

Genes: QQQ90157_1, QQQ90624_1, QQQ89807_1